One subsystem of 164 (SBRG/bigg_models), a genome-scale metabolic model of an organism or community that the file does not name: 271 reactions and 6 genes (part 1 of 2).

- (R)-Propane-1,2-diol [extracellular] <-> (R)-Propane-1,2-diol [periplasm]. (R)-Propane-1,2-diol transport via diffusion (extracellular to periplasm), encoded by SFxv_0306 or SFxv_1001 or SFxv_2039 or SFxv_2535.
- (S)-Propane-1,2-diol [extracellular] <-> (S)-Propane-1,2-diol [periplasm]. (S)-Propane-1,2-diol transport via diffusion (extracellular to periplasm), encoded by SFxv_0306 or SFxv_1001 or SFxv_2039 or SFxv_2535.
- 2',3'-Cyclic AMP [extracellular] <-> 2',3'-Cyclic AMP [periplasm]. 23cAMP transport via diffusion (extracellular to periplasm), encoded by SFxv_0306 or SFxv_1001 or SFxv_2039 or SFxv_2535.
- 2',3'-Cyclic CMP [extracellular] <-> 2',3'-Cyclic CMP [periplasm]. 23cCMP transport via diffusion (extracellular to periplasm), encoded by SFxv_0306 or SFxv_1001 or SFxv_2039 or SFxv_2535.
- 2',3'-Cyclic GMP [extracellular] <-> 2',3'-Cyclic GMP [periplasm]. 23cGMP transport via diffusion (extracellular to periplasm), encoded by SFxv_0306 or SFxv_1001 or SFxv_2039 or SFxv_2535.
- 2',3'-Cyclic UMP [extracellular] <-> 2',3'-Cyclic UMP [periplasm]. 23cUMP transport via diffusion (extracellular to periplasm), encoded by SFxv_0306 or SFxv_1001 or SFxv_2039 or SFxv_2535.
- 2,3-diaminopropionate [extracellular] <-> 2,3-diaminopropionate [periplasm]. 2,3-diaminopropionate transport via diffusion, encoded by SFxv_0306 or SFxv_1001 or SFxv_2039 or SFxv_2535.
- meso-2,6-Diaminoheptanedioate [extracellular] <-> meso-2,6-Diaminoheptanedioate [periplasm]. Meso-2,6-Diaminoheptanedioate transport via diffusion (extracellular to periplasm), encoded by SFxv_0306 or SFxv_1001 or SFxv_2039 or SFxv_2535.
- 3,4-Dihydroxyphenylacetaldehyde [extracellular] <-> 3,4-Dihydroxyphenylacetaldehyde [periplasm]. Dihydroxyphenylacetaldehyde transport via diffusion (extracellular to periplasm), encoded by SFxv_0306 or SFxv_1001 or SFxv_2039 or SFxv_2535.
- 3'-AMP [extracellular] <-> 3'-AMP [periplasm]. 3AMP transport via diffusion (extracellular to periplasm), encoded by SFxv_0306 or SFxv_1001 or SFxv_2039 or SFxv_2535.
- 3'-cmp [extracellular] <-> 3'-cmp [periplasm]. 3CMP transport via diffusion (extracellular to periplasm), encoded by SFxv_0306 or SFxv_1001 or SFxv_2039 or SFxv_2535.
- 3'-GMP [extracellular] <-> 3'-GMP [periplasm]. 3GMP transport via diffusion (extracellular to periplasm), encoded by SFxv_1001 or SFxv_2039 or SFxv_2535 or SFxv_0306.
- 3-Hydroxypropanoate [extracellular] <-> 3-Hydroxypropanoate [periplasm]. 3-hydroxypropionate transport via diffusion (extracellular to periplasm), encoded by SFxv_2039 or SFxv_1001 or SFxv_2535 or SFxv_0306.
- L-alanine-D-glutamate-meso-2,6-diaminoheptanedioate [extracellular] <-> L-alanine-D-glutamate-meso-2,6-diaminoheptanedioate [periplasm]. LalaDgluMdap (tripeptide) transport via diffusion (extracellular to periplasm), encoded by SFxv_0306 or SFxv_1001 or SFxv_2039 or SFxv_2535.
- 3'-UMP [extracellular] <-> 3'-UMP [periplasm]. 3UMP transport via diffusion (extracellular to periplasm), encoded by SFxv_0306 or SFxv_1001 or SFxv_2039 or SFxv_2535.
- 4-Hydroxyphenylacetaldehyde [extracellular] <-> 4-Hydroxyphenylacetaldehyde [periplasm]. 4-hydroxyphenylacetaldehyde transport via diffusion (extracellular to periplasm), encoded by SFxv_0306 or SFxv_1001 or SFxv_2039 or SFxv_2535.
- L-alanine-D-glutamate-meso-2,6-diaminoheptanedioate-D-alanine [extracellular] <-> L-alanine-D-glutamate-meso-2,6-diaminoheptanedioate-D-alanine [periplasm]. LalaDgluMdapDala (pentapeptide) transport via diffusion (extracellular to periplasm), encoded by SFxv_0306 or SFxv_1001 or SFxv_2039 or SFxv_2535.
- 5-Dehydro-D-gluconate [extracellular] <-> 5-Dehydro-D-gluconate [periplasm]. 5-Dehydro-D-gluconate transport via diffusion (extracellular to periplasm), encoded by SFxv_0306 or SFxv_1001 or SFxv_2535 or SFxv_2039.
- 5-Methylthio-D-ribose [extracellular] <-> 5-Methylthio-D-ribose [periplasm]. 5-Methylthio-D-ribose transport via proton diffusion (extracellular to periplasm), encoded by SFxv_2039 or SFxv_1001 or SFxv_2535 or SFxv_0306.
- 4-Aminobutanoate [extracellular] <-> 4-Aminobutanoate [periplasm]. 4-aminobutyrate transport via diffusion (extracellular to periplasm), encoded by SFxv_0306 or SFxv_1001 or SFxv_2039 or SFxv_2535.
- Acetoacetate [extracellular] <-> Acetoacetate [periplasm]. Acetoacetate transport via diffusion (extracellular to periplasm), encoded by SFxv_0306 or SFxv_1001 or SFxv_2039 or SFxv_2535.
- Acetaldehyde [extracellular] <-> Acetaldehyde [periplasm]. Acetaldehyde transport via diffusion (extracellular to periplasm), encoded by SFxv_0306 or SFxv_1001 or SFxv_2039 or SFxv_2535.
- N-Acetyl-D-galactosamine 1-phosphate [extracellular] <-> N-Acetyl-D-galactosamine 1-phosphate [periplasm]. N-acetyl-D-galactosamine 1-phosphate transport via diffusion (extracellular to periplasm), encoded by SFxv_0306 or SFxv_1001 or SFxv_2039 or SFxv_2535.
- N-Acetyl-D-galactosamine [extracellular] <-> N-Acetyl-D-galactosamine [periplasm]. N-acetyl-D-galactosamine transport via diffusion (extracellular to periplasm), encoded by SFxv_0306 or SFxv_1001 or SFxv_2039 or SFxv_2535.
- N-Acetyl-D-glucosamine 1-phosphate [extracellular] <-> N-Acetyl-D-glucosamine 1-phosphate [periplasm]. N-acetyl-D-glucosamine 1-phosphate transport via diffusion (extracellular to periplasm), encoded by SFxv_0306 or SFxv_1001 or SFxv_2039 or SFxv_2535.
- N-Acetyl-D-glucosamine [extracellular] <-> N-Acetyl-D-glucosamine [periplasm]. N-Acetyl-D-glucosamine transport via diffusion (extracellular to periplasm), encoded by SFxv_0306 or SFxv_1001 or SFxv_2039 or SFxv_2535.
- N-Acetyl-D-mannosamine [extracellular] <-> N-Acetyl-D-mannosamine [periplasm]. N-acetyl-D-mannosamine transport via diffusion (extracellular to periplasm), encoded by SFxv_0306 or SFxv_1001 or SFxv_2039 or SFxv_2535.
- N-Acetylmuramate [extracellular] -> N-Acetylmuramate [periplasm]. N-acetylmuramate transport via diffusion (extracellular to periplasm), encoded by SFxv_0306 or SFxv_1001 or SFxv_2039 or SFxv_2535.
- O-Acetyl-L-serine [extracellular] <-> O-Acetyl-L-serine [periplasm]. O-Acetyl-L-serine transport via diffusion (extracellular to periplasm), encoded by SFxv_2039 or SFxv_2535 or SFxv_0306 or SFxv_1001.
- Acetate [extracellular] <-> Acetate [periplasm]. Acetate transport via diffusion (extracellular to periplasm), encoded by SFxv_0306 or SFxv_1001 or SFxv_2039 or SFxv_2535.
- Adenine [extracellular] <-> Adenine [periplasm]. Adenine transport via diffusion (extracellular to periplasm), encoded by SFxv_0306 or SFxv_1001 or SFxv_2039 or SFxv_2535.
- Agmatine [extracellular] <-> Agmatine [periplasm]. Agmatine transport via diffusion (extracellular to periplasm), encoded by SFxv_0306 or SFxv_1001 or SFxv_2039 or SFxv_2535.
- 2-Oxoglutarate [extracellular] <-> 2-Oxoglutarate [periplasm]. Alpha-ketoglutarate transport via diffusion (extracellular to periplasm), encoded by SFxv_0306 or SFxv_1001 or SFxv_2039 or SFxv_2535.
- D-Alanyl-D-alanine [extracellular] <-> D-Alanyl-D-alanine [periplasm]. D-alanyl-D-alanine (DalaDala) transport via diffusion (extracellular to periplasm), encoded by SFxv_0306 or SFxv_1001 or SFxv_2039 or SFxv_2535.
- L-Alanine [extracellular] <-> L-Alanine [periplasm]. L-alanine transport via diffusion (extracellular to periplasm), encoded by SFxv_0306 or SFxv_1001 or SFxv_2039 or SFxv_2535.
- Allantoin [extracellular] <-> Allantoin [periplasm]. Allantoin transport via diffusion (extracellular to periplasm), encoded by SFxv_0306 or SFxv_1001 or SFxv_2039 or SFxv_2535.
- D-Allose [extracellular] <-> D-Allose [periplasm]. Allose transport via diffusion (extracellular to periplasm), encoded by SFxv_0306 or SFxv_1001 or SFxv_2039 or SFxv_2535.
- AMP [extracellular] <-> AMP [periplasm]. AMP transport via diffusion (extracellular to periplasm), encoded by SFxv_2535 or SFxv_1001 or SFxv_2039 or SFxv_0306.
- N-Acetyl-D-glucosamine(anhydrous)N-Acetylmuramic acid [extracellular] <-> N-Acetyl-D-glucosamine(anhydrous)N-Acetylmuramic acid [periplasm]. GlcNAc-anhMurNAc transport via diffusion (extracellular to periplasm), encoded by SFxv_0306 or SFxv_1001 or SFxv_2039 or SFxv_2535.
- Arbutin [extracellular] -> Arbutin [periplasm]. Arbutin transport via diffusion (extracellular to periplasm), encoded by SFxv_2535 or SFxv_2039 or SFxv_0306 or SFxv_1001.
- L-Arabinose [extracellular] <-> L-Arabinose [periplasm]. L-arabinose transport via diffusion (extracellular to periplasm), encoded by SFxv_0306 or SFxv_1001 or SFxv_2039 or SFxv_2535.
- L-Arginine [extracellular] <-> L-Arginine [periplasm]. L-arginine transport via diffusion (extracellular to periplasm), encoded by SFxv_0306 or SFxv_1001 or SFxv_2039 or SFxv_2535.
- L-Ascorbate [extracellular] <-> L-Ascorbate [periplasm]. L-ascorbate transport via diffusion (extracellular to periplasm), encoded by SFxv_0306 or SFxv_1001 or SFxv_2039 or SFxv_2535.
- L-Asparagine [extracellular] <-> L-Asparagine [periplasm]. L-asparagine transport via diffusion (extracellular to periplasm), encoded by SFxv_0306 or SFxv_1001 or SFxv_2039 or SFxv_2535.
- arsenite [extracellular] <-> arsenite [periplasm]. Arsenite transport via diffusion (extracellular to periplasm), encoded by SFxv_0306 or SFxv_1001 or SFxv_2039 or SFxv_2535.
- L-Aspartate [extracellular] <-> L-Aspartate [periplasm]. L-aspartate transport via diffusion (extracellular to periplasm), encoded by SFxv_0306 or SFxv_1001 or SFxv_2039 or SFxv_2535.
- beta-Alanine [extracellular] <-> beta-Alanine [periplasm]. Beta-alanine transport via diffusion (extracellular to periplasm), encoded by SFxv_0306 or SFxv_1001 or SFxv_2039 or SFxv_2535.
- Biotin [extracellular] <-> Biotin [periplasm]. Biotin transport via diffusion (extracellular to periplasm), encoded by SFxv_2535 or SFxv_2039 or SFxv_0306 or SFxv_1001.
- butanesulfonate [extracellular] <-> butanesulfonate [periplasm]. Butanesulfonate transport via diffusion (extracellular to periplasm), encoded by SFxv_0306 or SFxv_1001 or SFxv_2039 or SFxv_2535.
- Butyrate (n-C4:0) [extracellular] <-> Butyrate (n-C4:0) [periplasm]. Butyrate transport via diffusion (extracellular to periplasm), encoded by SFxv_0306 or SFxv_1001 or SFxv_2039 or SFxv_2535.
- Calcium [extracellular] <-> Calcium [periplasm]. Calcium (Ca+2) transport via diffusion (extracellular to periplasm) (EC 3.6.3.8), encoded by SFxv_0306 or SFxv_1001 or SFxv_2039 or SFxv_2535.
- Cadmium [extracellular] <-> Cadmium [periplasm]. Cadmium (Cd+2) transport via diffusion (extracellular to periplasm), encoded by SFxv_0306 or SFxv_1001 or SFxv_2039 or SFxv_2535.
- Cys-Gly [extracellular] <-> Cys-Gly [periplasm]. L-Cysteinylglycine transport via diffusion (extracellular to periplasm), encoded by SFxv_0306 or SFxv_1001 or SFxv_2039 or SFxv_2535.
- Choline [extracellular] <-> Choline [periplasm]. Choline transport via diffusion (extracellular to periplasm), encoded by SFxv_0306 or SFxv_1001 or SFxv_2039 or SFxv_2535.
- N,N'-diacetylchitobiose [extracellular] <-> N,N'-diacetylchitobiose [periplasm]. Chitobiose transport via diffusion (extracellular to periplasm), encoded by SFxv_2535 or SFxv_1001 or SFxv_2039 or SFxv_0306.
- Citrate [extracellular] <-> Citrate [periplasm]. Citrate transport via diffusion (extracellular to periplasm), encoded by SFxv_0306 or SFxv_1001 or SFxv_2039 or SFxv_2535.
- Chloride [extracellular] <-> Chloride [periplasm]. Chloride (Cl-1) transport via diffusion (extracellular to periplasm), encoded by SFxv_0306 or SFxv_1001 or SFxv_2039 or SFxv_2535.
- CMP [extracellular] <-> CMP [periplasm]. CMP transport via diffusion (extracellular to periplasm), encoded by SFxv_0306 or SFxv_1001 or SFxv_2039 or SFxv_2535.
- Chloramphenicol [extracellular] <-> Chloramphenicol [periplasm]. Chloramphenicol transport via diffusion (extracellular to periplasm), encoded by SFxv_2039 or SFxv_2535 or SFxv_1001 or SFxv_0306.
- CO2 [extracellular] <-> CO2 [periplasm]. CO2 transport via diffusion (extracellular to periplasm), encoded by SFxv_0306 or SFxv_1001 or SFxv_2039 or SFxv_2535.
- Co2+ [extracellular] <-> Co2+ [periplasm]. Cobalt (Co+2) transport via diffusion (extracellular to periplasm), encoded by SFxv_0306 or SFxv_1001 or SFxv_2039 or SFxv_2535.
- D-Carnitine [extracellular] <-> D-Carnitine [periplasm]. D-carnitine transport via diffusion (extracellular to periplasm), encoded by SFxv_2039 or SFxv_2535 or SFxv_1001 or SFxv_0306.
- L-Carnitine [extracellular] <-> L-Carnitine [periplasm]. L-carnitine transport via diffusion (extracellular to periplasm), encoded by SFxv_0306 or SFxv_1001 or SFxv_2039 or SFxv_2535.
- Cytosine [extracellular] <-> Cytosine [periplasm]. Cytosine transport via diffusion (extracellular to periplasm), encoded by SFxv_0306 or SFxv_1001 or SFxv_2039 or SFxv_2535.
- Cu2+ [extracellular] <-> Cu2+ [periplasm]. Copper (Cu+2) transport via diffusion (extracellular to periplasm), encoded by SFxv_2535 or SFxv_0306 or SFxv_1001 or SFxv_2039.
- Cu+ [extracellular] <-> Cu+ [periplasm]. Copper (Cu+1) transport via diffusion (extracellular to periplasm), encoded by SFxv_0306 or SFxv_1001 or SFxv_2039 or SFxv_2535.
- Hydrogen cyanide [extracellular] <-> Hydrogen cyanide [periplasm]. Cyanide transport via diffusion (extracellular to periplasm), encoded by SFxv_0306 or SFxv_1001 or SFxv_2039 or SFxv_2535.
- Cyanate [extracellular] <-> Cyanate [periplasm]. Cyanate transport via diffusion (extracellular to periplasm), encoded by SFxv_0306 or SFxv_1001 or SFxv_2039 or SFxv_2535.
- D-Cysteine [extracellular] <-> D-Cysteine [periplasm]. D-cysteine transport via diffusion (extracellular to periplasm), encoded by SFxv_0306 or SFxv_1001 or SFxv_2039 or SFxv_2535.
- L-Cysteine [extracellular] <-> L-Cysteine [periplasm]. L-cysteine transport via diffusion (extracellular to periplasm), encoded by SFxv_0306 or SFxv_1001 or SFxv_2039 or SFxv_2535.
- Cytidine [extracellular] <-> Cytidine [periplasm]. Cytidine transport via diffusion (extracellular to periplasm), encoded by SFxv_0306 or SFxv_1001 or SFxv_2039 or SFxv_2535.
- D-Lactate [extracellular] <-> D-Lactate [periplasm]. D-LACtex, encoded by SFxv_0306 or SFxv_1001 or SFxv_2039 or SFxv_2535.
- D-Alanine [extracellular] <-> D-Alanine [periplasm]. D-Alanine transport via diffusion (extracellular to periplasm), encoded by SFxv_0306 or SFxv_1001 or SFxv_2039 or SFxv_2535.
- dAMP [extracellular] <-> dAMP [periplasm]. DAMP transport via diffusion (extracellular to periplasm), encoded by SFxv_0306 or SFxv_1001 or SFxv_2039 or SFxv_2535.
- 1,5-Diaminopentane [extracellular] <-> 1,5-Diaminopentane [periplasm]. 1,5-Diaminopentane transport via diffusion (extracellular to periplasm), encoded by SFxv_0306 or SFxv_1001 or SFxv_2039 or SFxv_2535.
- Decanoate (n-C10:0) [extracellular] <-> Decanoate (n-C10:0) [periplasm]. Decanoate transport via diffusion (extracellular to periplasm), encoded by SFxv_0306 or SFxv_1001 or SFxv_2039 or SFxv_2535.
- dCMP [extracellular] <-> dCMP [periplasm]. DCMP transport via diffusion (extracellular to periplasm), encoded by SFxv_0306 or SFxv_1001 or SFxv_2039 or SFxv_2535.
- 2-Dehydro-3-deoxy-D-gluconate [extracellular] <-> 2-Dehydro-3-deoxy-D-gluconate [periplasm]. 2-dehydro-3-deoxy-D-gluconate transport via diffusion (extracellular to periplasm), encoded by SFxv_1001 or SFxv_2039 or SFxv_2535 or SFxv_0306.
- dGMP [extracellular] <-> dGMP [periplasm]. DGMP transport via diffusion (extracellular to periplasm), encoded by SFxv_0306 or SFxv_1001 or SFxv_2039 or SFxv_2535.
- Deoxyguanosine [extracellular] <-> Deoxyguanosine [periplasm]. Deoxyguanosine transport via diffusion (extracellular to periplasm), encoded by SFxv_0306 or SFxv_1001 or SFxv_2039 or SFxv_2535.
- Dihydroxyacetone [extracellular] <-> Dihydroxyacetone [periplasm]. Dihydroxyacetone transport via diffusion (extracellular to periplasm), encoded by SFxv_0306 or SFxv_1001 or SFxv_2039 or SFxv_2535.
- dIMP [extracellular] <-> dIMP [periplasm]. DIMP transport via diffusion (extracellular to periplasm), encoded by SFxv_0306 or SFxv_1001 or SFxv_2039 or SFxv_2535.
- Deoxyinosine [extracellular] <-> Deoxyinosine [periplasm]. Deoxyinosine transport via diffusion (extracellular to periplasm), encoded by SFxv_0306 or SFxv_1001 or SFxv_2039 or SFxv_2535.
- Dimethyl sulfoxide [extracellular] <-> Dimethyl sulfoxide [periplasm]. Dimethyl sulfoxide transport via diffusion (extracellular to periplasm), encoded by SFxv_0306 or SFxv_1001 or SFxv_2039 or SFxv_2535.
- Dimethyl sulfide [extracellular] <-> Dimethyl sulfide [periplasm]. Dimethyl sulfide transport via diffusion (extracellular to periplasm), encoded by SFxv_0306 or SFxv_1001 or SFxv_2039 or SFxv_2535.
- Dopamine [extracellular] <-> Dopamine [periplasm]. Dopamine transport via diffusion (extracellular to periplasm), encoded by SFxv_0306 or SFxv_1001 or SFxv_2039 or SFxv_2535.
- doxorubicin [extracellular] <-> doxorubicin [periplasm]. Doxorubicin transport via diffusion (extracellular to periplasm), encoded by SFxv_2039 or SFxv_2535 or SFxv_1001 or SFxv_0306.
- D-Serine [extracellular] <-> D-Serine [periplasm]. D-serine transport via diffusion (extracellular to periplasm), encoded by SFxv_0306 or SFxv_1001 or SFxv_2039 or SFxv_2535.
- dTMP [extracellular] <-> dTMP [periplasm]. DTMP transport via diffusion (extracellular to periplasm), encoded by SFxv_0306 or SFxv_1001 or SFxv_2039 or SFxv_2535.
- dUMP [extracellular] <-> dUMP [periplasm]. DUMP transport via diffusion (extracellular to periplasm), encoded by SFxv_0306 or SFxv_1001 or SFxv_2039 or SFxv_2535.
- Ethanolamine [extracellular] <-> Ethanolamine [periplasm]. Ethanolamine transport via diffusion (extracellular), encoded by SFxv_0306 or SFxv_1001 or SFxv_2039 or SFxv_2535.
- ethanesulfonate [extracellular] <-> ethanesulfonate [periplasm]. Ethanesulfonate transport via diffusion (extracellular to periplasm), encoded by SFxv_0306 or SFxv_1001 or SFxv_2039 or SFxv_2535.
- Ethanol [extracellular] <-> Ethanol [periplasm]. Ethanol transport via diffusion (extracellular to periplasm), encoded by SFxv_0306 or SFxv_1001 or SFxv_2039 or SFxv_2535.
- D-Fructose 6-phosphate [extracellular] <-> D-Fructose 6-phosphate [periplasm]. Fructose 6-phosphate transport via diffusion (extracellular to periplasm), encoded by SFxv_0306 or SFxv_1001 or SFxv_2039 or SFxv_2535.
- Formaldehyde [extracellular] <-> Formaldehyde [periplasm]. Formaldehyde transport via diffusion (extracellular to periplasm), encoded by SFxv_0306 or SFxv_1001 or SFxv_2039 or SFxv_2535.
- Fe2+ [extracellular] <-> Fe2+ [periplasm]. Iron (II) transport via diffusion (extracellular to periplasm), encoded by SFxv_0306 or SFxv_1001 or SFxv_2039 or SFxv_2535.
- Fe3+ [extracellular] <-> Fe3+ [periplasm]. Iron (III) transport via diffusion (extracellular to periplasm), encoded by SFxv_0306 or SFxv_1001 or SFxv_2039 or SFxv_2535.
- Formate [extracellular] <-> Formate [periplasm]. Formate transport via diffusion (extracellular to periplasm), encoded by SFxv_0306 or SFxv_1001 or SFxv_2039 or SFxv_2535.
- fructoselysine [extracellular] <-> fructoselysine [periplasm]. Fructoselysine transporter via diffusion (extracellular), encoded by SFxv_0306 or SFxv_1001 or SFxv_2039 or SFxv_2535.
- D-Fructuronate [extracellular] <-> D-Fructuronate [periplasm]. D-fructuronate transport via diffusion (extracellular), encoded by SFxv_0306 or SFxv_1001 or SFxv_2039 or SFxv_2535.
- D-Fructose [extracellular] <-> D-Fructose [periplasm]. D-fructose transport via diffusion (extracellular to periplasm), encoded by SFxv_0306 or SFxv_1001 or SFxv_2039 or SFxv_2535.
- L-Fucose [extracellular] <-> L-Fucose [periplasm]. L-fucose transport via diffusion (extracellular to periplasm), encoded by SFxv_0306 or SFxv_1001 or SFxv_2039 or SFxv_2535.
- Fumarate [extracellular] <-> Fumarate [periplasm]. Fumarate transport via diffusion (extracellular to periplasm), encoded by SFxv_0306 or SFxv_1001 or SFxv_2039 or SFxv_2535.
- fusidic acid [extracellular] <-> fusidic acid [periplasm]. Fusidic acid transport via diffusion (extracellular to periplasm), encoded by SFxv_2039 or SFxv_2535 or SFxv_1001 or SFxv_0306.
- D-Glucose 1-phosphate [extracellular] <-> D-Glucose 1-phosphate [periplasm]. D-glucose 1-phosphate transport via diffusion, encoded by SFxv_0306 or SFxv_1001 or SFxv_2039 or SFxv_2535.
- sn-Glycero-3-phosphocholine [extracellular] <-> sn-Glycero-3-phosphocholine [periplasm]. Glycero-3-phosphocholine transport via diffusion (extracellular to periplasm), encoded by SFxv_0306 or SFxv_1001 or SFxv_2039 or SFxv_2535.
- sn-Glycero-3-phosphoethanolamine [extracellular] <-> sn-Glycero-3-phosphoethanolamine [periplasm]. Glycero-3-phosphoethanolamine transport via diffusion (extracellular to periplasm), encoded by SFxv_1001 or SFxv_2039 or SFxv_2535 or SFxv_0306.
- Glycerophosphoglycerol [extracellular] <-> Glycerophosphoglycerol [periplasm]. Glycerophoglycerol transport via diffusion (extracellular to periplasm), encoded by SFxv_0306 or SFxv_1001 or SFxv_2039 or SFxv_2535.
- sn-Glycero-3-phospho-1-inositol [extracellular] <-> sn-Glycero-3-phospho-1-inositol [periplasm]. Glycero-3-phospho-1-inositol transport via diffusion (extracellular to periplasm), encoded by SFxv_0306 or SFxv_1001 or SFxv_2039 or SFxv_2535.
- Glycerophosphoserine [extracellular] <-> Glycerophosphoserine [periplasm]. Glycerophosphserine transport via diffusion (extracellular to periplasm), encoded by SFxv_0306 or SFxv_1001 or SFxv_2039 or SFxv_2535.
- D-Glucose 6-phosphate [extracellular] <-> D-Glucose 6-phosphate [periplasm]. Glucose 6-phosphate transport via diffusion (extracellular to periplasm), encoded by SFxv_0306 or SFxv_1001 or SFxv_2039 or SFxv_2535.
- alpha-D-Galactose 1-phosphate [extracellular] <-> alpha-D-Galactose 1-phosphate [periplasm]. D-galactose 1-phosphate transport via diffusion (extracellular to periplasm), encoded by SFxv_0306 or SFxv_1001 or SFxv_2039 or SFxv_2535.
- beta D-Galactose [extracellular] <-> beta D-Galactose [periplasm]. Beta D-galactose transport via diffusion (extracellular to periplasm), encoded by SFxv_0306 or SFxv_1001 or SFxv_2039 or SFxv_2535.
- L-Galactonate [extracellular] <-> L-Galactonate [periplasm]. L-galactonate transport via diffusion (extracellular to periplasm), encoded by SFxv_2535 or SFxv_2039 or SFxv_1001 or SFxv_0306.
- D-Galactonate [extracellular] <-> D-Galactonate [periplasm]. D-galactonate transport via diffusion (extracellular to periplasm), encoded by SFxv_0306 or SFxv_1001 or SFxv_2039 or SFxv_2535.
- D-Galactarate [extracellular] <-> D-Galactarate [periplasm]. D-galactarte transport via diffusion (extracellular to periplasm), encoded by SFxv_0306 or SFxv_1001 or SFxv_2039 or SFxv_2535.
- Galactitol [extracellular] <-> Galactitol [periplasm]. Galactitol transport via diffusion (extracellular to periplasm), encoded by SFxv_0306 or SFxv_1001 or SFxv_2039 or SFxv_2535.
- D-Galacturonate [extracellular] <-> D-Galacturonate [periplasm]. D-galacturonate transport via diffusion (extracellular to periplasm), encoded by SFxv_0306 or SFxv_1001 or SFxv_2039 or SFxv_2535.
- D-Galactose [extracellular] <-> D-Galactose [periplasm]. D-galactose transport via diffusion (extracellular to periplasm), encoded by SFxv_0306 or SFxv_1001 or SFxv_2039 or SFxv_2535.
- D-Glucosamine 6-phosphate [extracellular] <-> D-Glucosamine 6-phosphate [periplasm]. D-glucosamine 6-phosphate transport via diffusion (extracellular to periplasm), encoded by SFxv_0306 or SFxv_1001 or SFxv_2039 or SFxv_2535.
- D-Glucosamine [extracellular] <-> D-Glucosamine [periplasm]. D-glucosamine transport via diffusion (extracellular to periplasm), encoded by SFxv_0306 or SFxv_1001 or SFxv_2039 or SFxv_2535.
- gamma-butyrobetaine [extracellular] <-> gamma-butyrobetaine [periplasm]. Gamma-butyrobetaine transport via diffusion (extracellular to periplasm), encoded by SFxv_0306 or SFxv_1001 or SFxv_2039 or SFxv_2535.
- GDP [extracellular] <-> GDP [periplasm]. GDP transport via diffusion (extracellular to periplasm), encoded by SFxv_2039 or SFxv_2535 or SFxv_1001 or SFxv_0306.
- D-Gluconate [extracellular] <-> D-Gluconate [periplasm]. D-gluconate transport via diffusion (extracellular to periplasm), encoded by SFxv_0306 or SFxv_1001 or SFxv_2039 or SFxv_2535.
- D-Glucarate [extracellular] <-> D-Glucarate [periplasm]. D-glucarate transport via diffusion (extracellular to periplasm), encoded by SFxv_0306 or SFxv_1001 or SFxv_2039 or SFxv_2535.
- D-Glucuronate 1-phosphate [extracellular] <-> D-Glucuronate 1-phosphate [periplasm]. D-glucuronate 1-phosphate transport via diffusion (extracellular to periplasm), encoded by SFxv_0306 or SFxv_1001 or SFxv_2039 or SFxv_2535.
- D-Glucuronate [extracellular] <-> D-Glucuronate [periplasm]. D-glucuronat transport via diffusion (extracellular to periplasm), encoded by SFxv_0306 or SFxv_1001 or SFxv_2039 or SFxv_2535.
- D-Glucose [extracellular] <-> D-Glucose [periplasm]. Glucose transport via diffusion (extracellular to periplasm), encoded by SFxv_0306 or SFxv_1001 or SFxv_2039 or SFxv_2535.
- L-Glutamine [extracellular] <-> L-Glutamine [periplasm]. L-glutamine transport via diffusion (extracellular to periplasm), encoded by SFxv_0306 or SFxv_1001 or SFxv_2039 or SFxv_2535.
- L-Glutamate [extracellular] <-> L-Glutamate [periplasm]. L-glutamate transport via diffusion (extracellular to periplasm), encoded by SFxv_0306 or SFxv_1001 or SFxv_2039 or SFxv_2535.
- D-Glyceraldehyde [extracellular] <-> D-Glyceraldehyde [periplasm]. Glyceraldehyde transport via diffusion (extracellular to periplasm), encoded by SFxv_0306 or SFxv_1001 or SFxv_2039 or SFxv_2535.
- Glycine betaine [extracellular] <-> Glycine betaine [periplasm]. Glycine betaine transport via diffusion (extracellular to periplasm), encoded by SFxv_0306 or SFxv_1001 or SFxv_2039 or SFxv_2535.
- Glycerol 2-phosphate [extracellular] <-> Glycerol 2-phosphate [periplasm]. Glycerol-2-phosphate transport via diffusion (extracellular to periplasm), encoded by SFxv_2535 or SFxv_0306 or SFxv_1001 or SFxv_2039.

Subsystem: Transport, Outer Membrane Porin